RNA polymerase - Dehalococcoides mccartyi GT
KEGG pathway deg03020
Organism: Dehalococcoides mccartyi GT (Prokaryotes > Bacteria > Chloroflexota > Dehalococcoides)
The steps and any description are KEGG's general ones. This genome's genes are matched to them by orthology.
Class: Genetic Information Processing > Transcription

Genes:
- DehalGT_0540: DNA-directed RNA polymerase, beta subunit [K03043; EC 2.7.7.6]
- DehalGT_0541: DNA-directed RNA polymerase, beta' subunit [K03046; EC 2.7.7.6]
- DehalGT_0442: DNA-directed RNA polymerase, alpha subunit [K03040; EC 2.7.7.6]
